R_bromii_L263 (cumbof/muODE): NAD salvage pathway II (PNC IV cycle)
Organism: an organism or community that the file does not name
4 reactions and 1 gene.

- ATP + Nicotinamide ribonucleotide <-> PPi + NAD in the cytosol. ATP:nicotinamide-nucleotide adenylyltransferase (EC 2.7.7.18), no gene assigned. KEGG R00137; MetaNetX MNXR95841.
- ATP + Nicotinate ribonucleotide <-> PPi + Deamido-NAD in the cytosol. ATP:nicotinamide-nucleotide adenylyltransferase (EC 2.7.7.18), no gene assigned. KEGG R03005; MetaNetX MNXR101978.
- ATP + NH3 + Deamido-NAD -> PPi + 2 H+ + NAD + AMP in the cytosol. deamido-NAD+:ammonia ligase (AMP-forming) (EC 6.3.5.1), encoded by NZ_DS480322_1_93. KEGG R00189; MetaNetX MNXR101897.
- H2O + ATP + L-Glutamine + Deamido-NAD -> PPi + 2 H+ + NAD + L-Glutamate + AMP in the cytosol. Deamido-NAD+:L-glutamine amido-ligase (AMP-forming) (EC 6.3.5.1), encoded by NZ_DS480322_1_93. KEGG R00257; MetaNetX MNXR97678.